Alanine, aspartate and glutamate metabolism in an organism or community that the file does not name
Subsystem of CHOtestFastaAA_SEED_model (natJimenez/eukaryo_methods), a genome-scale metabolic model of an organism or community that the file does not name. It holds 21 reactions and 22 genes.
The model file names no subsystems; reactions are grouped by the subsystem or pathway that their identifiers have in BiGG, VMH, KEGG or MetaCyc, so a group may be only a fragment of its pathway.

1. L-Alanine:2-oxoglutarate aminotransferase (rxn00191_m0), EC 2.6.1.2
   2-Oxoglutarate + L-Alanine ⇌ Pyruvate + L-Glutamate  (mitochondria_0)
   Genes: EGW02017.1 or EGV92693.1

2. L-Alanine:glyoxylate aminotransferase (rxn00272_m0), EC 2.6.1.44
   L-Alanine + Glyoxalate ⇌ Pyruvate + Glycine  (mitochondria_0)
   Genes: EGV98086.1 or EGV92311.1 or EGW03045.1 or EGW10447.1

3. L-Glutamate:ammonia ligase (ADP-forming) (rxn00187_m0), EC 6.3.1.2
   ATP + NH3 + L-Glutamate → ADP + Phosphate + L-Glutamine + H+  (mitochondria_0)
   Genes: EGW14795.1 or EGW08719.1 or EGW04453.1 or EGV98979.1

4. L-Aspartate:2-oxoglutarate aminotransferase (rxn00260_m0), EC 2.6.1.1
   2-Oxoglutarate + L-Aspartate ⇌ L-Glutamate + Oxaloacetate  (mitochondria_0)
   Genes: EGV99305.1 or EGW02459.1 or EGW09123.1 or EGW12191.1 or EGW01755.1 or EGV92387.1

5. 1 pyrroline 5 carboxylate dehydrogenase m0 (rxn20649_m0), EC 1.5.1.12
   2 H2O + NAD + 1-Pyrroline-5-carboxylate ⇌ NADH + L-Glutamate + H+  (mitochondria_0)
   Genes: unknown gene

6. L-Alanine:2-oxoglutarate aminotransferase (rxn00191_x0), EC 2.6.1.2
   2-Oxoglutarate + L-Alanine ⇌ Pyruvate + L-Glutamate  (peroxisome_0)
   Genes: EGV92693.1 or EGW02017.1

7. L-Alanine:glyoxylate aminotransferase (rxn00272_x0), EC 2.6.1.44
   L-Alanine + Glyoxalate ⇌ Pyruvate + Glycine  (peroxisome_0)
   Genes: EGW10447.1 or EGW03045.1 or EGV98086.1 or EGV92311.1

8. L-Aspartate:2-oxoglutarate aminotransferase (rxn00260_x0), EC 2.6.1.1
   2-Oxoglutarate + L-Aspartate ⇌ L-Glutamate + Oxaloacetate  (peroxisome_0)
   Genes: EGW09123.1 or EGW02459.1 or EGV99305.1 or EGW12191.1 or EGV92387.1 or EGW01755.1

9. L-Alanine:glyoxylate aminotransferase (rxn00272_d0), EC 2.6.1.44
   L-Alanine + Glyoxalate ⇌ Pyruvate + Glycine  (stroma_0)
   Genes: EGW03045.1 or EGV98086.1 or EGV92311.1 or EGW10447.1

10. L-Alanine:2-oxoglutarate aminotransferase (rxn00191_d0), EC 2.6.1.2
   2-Oxoglutarate + L-Alanine ⇌ Pyruvate + L-Glutamate  (stroma_0)
   Genes: EGW02017.1 or EGV92693.1

11. L-glutamate:NAD+ oxidoreductase (transaminating) (rxn00069_d0), EC 1.4.1.14
   NAD + 2 L-Glutamate ⇌ NADH + 2-Oxoglutarate + L-Glutamine + H+  (stroma_0)
   Genes: unknown gene

12. L-Aspartate:2-oxoglutarate aminotransferase (rxn00260_d0), EC 2.6.1.1
   2-Oxoglutarate + L-Aspartate ⇌ L-Glutamate + Oxaloacetate  (stroma_0)
   Genes: EGW01755.1 or EGV92387.1 or EGW12191.1 or EGW02459.1 or EGV99305.1 or EGW09123.1

13. L-Glutamate:ammonia ligase (ADP-forming) (rxn00187_d0), EC 6.3.1.2
   ATP + NH3 + L-Glutamate → ADP + Phosphate + L-Glutamine + H+  (stroma_0)
   Genes: EGV98979.1 or EGW04453.1 or EGW08719.1 or EGW14795.1

14. L-Citrulline:L-aspartate ligase (AMP-forming) (rxn01434_d0), EC 6.3.4.5
   ATP + L-Aspartate + Citrulline → PPi + AMP + 2 H+ + L-Argininosuccinate  (stroma_0)
   Genes: EGW14586.1

15. 2 Nomega L argininosuccinate arginine lyase fumarate forming d0 (rxn00802_d0), EC 4.3.2.1
   L-Argininosuccinate ⇌ L-Arginine + Fumarate  (stroma_0)
   Genes: EGW01358.1 or EGW12666.1

16. L-Glutamate:NADP+ oxidoreductase (deaminating) (rxn00184_c0), EC 1.4.1.3, 1.4.1.4
   H2O + NADP + L-Glutamate ⇌ NADPH + NH3 + 2-Oxoglutarate + H+  (cytosol_0)
   Genes: unknown gene

17. L-Alanine:2-oxoglutarate aminotransferase (rxn00191_c0), EC 2.6.1.2
   2-Oxoglutarate + L-Alanine ⇌ Pyruvate + L-Glutamate  (cytosol_0)
   Genes: EGV92693.1 or EGW02017.1

18. L-Glutamate:ammonia ligase (ADP-forming) (rxn00187_c0), EC 6.3.1.2
   ATP + NH3 + L-Glutamate → ADP + Phosphate + L-Glutamine + H+  (cytosol_0)
   Genes: EGW08719.1 or EGW14795.1 or EGV98979.1 or EGW04453.1

19. L-Glutamine amidohydrolase (rxn00189_c0), EC 3.5.1.2, 3.5.1.38, 6.3.5.4
   H2O + L-Glutamine → NH3 + L-Glutamate  (cytosol_0)
   Genes: EGW01926.1 or EGW04902.1

20. L-Aspartate:2-oxoglutarate aminotransferase (rxn00260_c0), EC 2.6.1.1
   2-Oxoglutarate + L-Aspartate ⇌ L-Glutamate + Oxaloacetate  (cytosol_0)
   Genes: EGW01755.1 or EGV92387.1 or EGW12191.1 or EGV99305.1 or EGW02459.1 or EGW09123.1

21. L-aspartate:L-glutamine amido-ligase (AMP-forming) (rxn00416_c0), EC 6.3.5.4
   H2O + ATP + L-Aspartate + L-Glutamine → PPi + AMP + L-Glutamate + 2 H+ + L-Asparagine  (cytosol_0)
   Genes: EGW08354.1

Genes: EGW08719.1, EGW14795.1, EGV98979.1, EGW04453.1, EGW01926.1, EGW04902.1, EGV92693.1, EGW02017.1, EGW01755.1, EGV92387.1, EGW12191.1, EGV99305.1, EGW02459.1, EGW09123.1, EGW03045.1, EGV98086.1, EGV92311.1, EGW10447.1, EGW08354.1, EGW01358.1, EGW12666.1, EGW14586.1